Propanoate metabolism in Escherichia coli O145 H28 str 4865 96
Subsystem of AGORA2 Escherichia coli O145 H28 str 4865 96, a genome-scale metabolic model of Escherichia coli O145 H28 str 4865 96, version 2.01. It holds 10 reactions and 12 genes.

1. Acetoacetyl Coenzyme A:Acetate Coa-Transferase (AACOAT), EC 6.2.1.16
   Acetoacetate + ATP + CoA -> Acetoacetyl-CoA + AMP + Diphosphate  (cytosol)
   Genes: unknown gene and DC23_RS23110
   Rhea 16120; KEGG R01357; MetaNetX MNXR95136

2. 2-Oxobutanoate formate lyase (OBTFL), EC 2.3.1.54
   2-Oxobutanoate + CoA -> Formate + Propanoyl-CoA  (cytosol)
   Genes: (DC23_RS12385 or DC23_RS22110 or DC23_RS12750) or DC23_RS22110
   MetaNetX MNXR3938

3. 2-Methylcitrate Synthase (MCITS), EC 2.3.3.5
   H2O + Oxaloacetate + Propanoyl-CoA -> 2-methylcitrate(3-) + CoA + H+  (cytosol)
   Genes: DC23_RS10400
   Rhea 23783; KEGG R00931; MetaNetX MNXR101417

4. 2-methylcitrate dehydratase (MCITD), EC 4.2.1.79
   2-methylcitrate(3-) -> (Z)-but-2-ene-1,2,3-tricarboxylate + H2O  (cytosol)
   Genes: DC23_RS10395
   MetaNetX MNXR33677

5. 2-methylisocitrate dehydratase (MICITD), EC 4.2.1.99
   (Z)-but-2-ene-1,2,3-tricarboxylate + H2O -> (2S,3R)-3-hydroxybutane-1,2,3-tricarboxylate  (cytosol)

6. methylisocitrate lyase (MCITL2), EC 4.1.3.30
   (2S,3R)-3-hydroxybutane-1,2,3-tricarboxylate <-> Pyruvate + Succinate  (cytosol)
   Genes: DC23_RS10405
   MetaNetX MNXR3442

7. Phosphate acetyltransferase (PTA2), EC 2.3.1.8
   phosphate + Propanoyl-CoA -> CoA + Propanoyl phosphate  (cytosol)
   Genes: DC23_RS17190
   MetaNetX MNXR4501

8. Propionate kinase (PPAKr), EC 2.7.2.1
   ADP + Propanoyl phosphate <-> ATP + Propionate  (cytosol)
   Genes: (DC23_RS17195 or DC23_RS22105) or DC23_RS22105
   MetaNetX MNXR4375

9. Acetate Coenzyme A Ligase (ADP-Forming) (ACCOAL), EC 6.2.1.13
   ATP + CoA + Propionate -> ADP + phosphate + Propanoyl-CoA  (cytosol)
   Genes: DC23_RS10390 and DC23_RS14440
   MetaNetX MNXR95221

10. Acetyl Coenzyme A Synthase (Propionate) (ACS2), EC 6.2.1.17
   ATP + CoA + Propionate -> AMP + Propanoyl-CoA + Diphosphate  (cytosol)
   Genes: DC23_RS10390
   MetaNetX MNXR95222